# Cardiolipin Biosynthesis CL(18:2(9Z,12Z)/18:2(9Z,12Z)/22:6(4Z,7Z,10Z,13Z,16Z,19Z)/20:2(11Z,14Z)) (SMP0217767)

Organism: Homo sapiens
Category: Metabolic

## Description
Cardiolipin (CL) is an important component of the inner mitochondrial membrane where it constitutes about 20% of the total lipid composition. It is essential for the optimal function of numerous enzymes that are involved in mitochondrial energy metabolism (Wikipedia). Cardiolipin biosynthesis occurs mainly in the mitochondria, but there also exists an alternative synthesis route for CDP-diacylglycerol that takes place in the endoplasmic reticulum. This second route may supplement this pathway. All membrane-localized enzymes are coloured dark green in the image. First, dihydroxyacetone phosphate (or glycerone phosphate) from glycolysis is used by the cytosolic enzyme glycerol-3-phosphate dehydrogenase [NAD(+)] to synthesize sn-glycerol 3-phosphate. Second, the mitochondrial outer membrane enzyme glycerol-3-phosphate acyltransferase esterifies an acyl-group to the sn-1 position of sn-glycerol 3-phosphate to form 1-acyl-sn-glycerol 3-phosphate (lysophosphatidic acid or LPA). Third, the enzyme 1-acyl-sn-glycerol-3-phosphate acyltransferase converts LPA into phosphatidic acid (PA or 1,2-diacyl-sn-glycerol 3-phosphate) by esterifying an acyl-group to the sn-2 position of the glycerol backbone. PA is then transferred to the inner mitochondrial membrane to continue cardiolipin synthesis. Fourth, magnesium-dependent phosphatidate cytidylyltransferase catalyzes the conversion of PA into CDP-diacylglycerol. Fifth, CDP-diacylglycerol--glycerol-3-phosphate 3-phosphatidyltransferase synthesizes phosphatidylglycerophosphate (PGP). Sixth, phosphatidylglycerophosphatase and protein-tyrosine phosphatase dephosphorylates PGP to form phosphatidylglycerol (PG). Last, cardiolipin synthase catalyzes the synthesis of cardiolipin by transferring a phosphatidyl group from a second CDP-diacylglycerol to PG. It requires a divalent metal cation cofactor.

## References
PMID 16678169, PMID 21173190, PMID 22409430, PMID 18238778, PMID 16460752, PMID 24549054, PMID 7772607, PMID 14702039, PMID 17974005